One subsystem of Staphylococcus_aureus_subsp._aureus_MSSA476_SEED_model (yw595/SEED), a genome-scale metabolic model of Staphylococcus aureus subsp. aureus MSSA476: 8 reactions and 11 genes.

- 2-Oxoglutarate + L-Isoleucine <=> L-Glutamate + 3MOP in the cytosol. L-Isoleucine:2-oxoglutarate aminotransferase (EC 2.6.1.42), encoded by peg.507.
- TPP + H+ + 3MOP => CO2 + 2-Methyl-1-hydroxybutyl-TPP in the cytosol. rxn07434 (EC 1.2.4.4), encoded by peg.1441 and peg.1442 and peg.1441.
- Lipoamide + 2-Methyl-1-hydroxybutyl-TPP <=> TPP + S-(2-Methylbutanoyl)-dihydrolipoamide-E in the cytosol. rxn07435 (EC 1.2.4.4), encoded by peg.1441 and peg.1442 and peg.1441.
- Dihydrolipoamide + 2-Methylbutyryl-CoA <=> CoA + S-(2-Methylbutanoyl)-dihydrolipoamide-E in the cytosol. (S)-2-methylbutanoyl-CoA:enzyme N6-(dihydrolipoyl)lysine (EC 2.3.1.168), encoded by peg.1440.
- NAD + 2-methyl-3-hydroxy-butyryl-CoA <=> NADH + H+ + 2-Methylacetoacetyl-CoA in the cytosol. (2S,3S)-3-hydroxy-2-methylbutanoyl-CoA:NAD+ oxidoreductase (EC 1.1.1.35), encoded by (peg.2218) or (peg.197).
- Acetyl-CoA + Propionyl-CoA <=> CoA + 2-Methylacetoacetyl-CoA in the cytosol. Propanoyl-CoA:acetyl-CoA C-acyltransferase (EC 2.3.1.16), encoded by (peg.529) or (peg.322) or (peg.196).
- 2-methyl-3-hydroxy-butyryl-CoA <=> H2O + Tiglyl-CoA in the cytosol. (2S,3S)-3-Hydroxy-2-methylbutanoyl-CoA hydro-liase (EC 4.2.1.17), encoded by peg.197.
- O2 + 2 2-Methylbutyryl-CoA => 2 H2O + 2 Tiglyl-CoA in the cytosol. (S)-2-methylbutanoyl-CoA:oxygen 2,3-oxidoreductase (EC 1.3.99.2), encoded by (peg.139) or (peg.2153).

Subsystem: Isoleucine degradation